KBase model GCF_000255135.1: Valine, leucine and isoleucine degradation
Organism: Marinitoga piezophila KA3
10 reactions and 5 genes.
The model file names no subsystems; reactions are grouped by the subsystem or pathway that their identifiers have in BiGG, VMH, KEGG or MetaCyc, so a group may be only a fragment of its pathway.

1. (2S,3S)-3-hydroxy-2-methylbutanoyl-CoA:NAD+ oxidoreductase, EC 1.1.1.178, 1.1.1.35
   NAD + 2-methyl-3-hydroxy-butyryl-CoA <-> NADH + H+ + 2-Methylacetoacetyl-CoA  (cytosol)
   Genes: MARPI_RS02585
   KEGG R04203

2. acetyl-CoA:propanoyl-CoA 2-C-acetyltransferase, EC 2.3.1.16, 2.3.1.9
   Acetyl-CoA + Propionyl-CoA <-> CoA + 2-Methylacetoacetyl-CoA  (cytosol)
   Genes: MARPI_RS02380
   KEGG R00927

3. L-Isoleucine:2-oxoglutarate aminotransferase, EC 2.6.1.42
   2-Oxoglutarate + L-Isoleucine <-> L-Glutamate + 3MOP  (cytosol)
   Genes: MARPI_RS01305
   KEGG R02199

4. L-Valine:2-oxoglutarate aminotransferase, EC 2.6.1.42, 2.6.1.6
   2-Oxoglutarate + L-Valine <-> L-Glutamate + 3-Methyl-2-oxobutanoate  (cytosol)
   Genes: MARPI_RS01305
   KEGG R01214

5. L-Leucine:2-oxoglutarate aminotransferase, EC 2.6.1.42, 2.6.1.6, 2.6.1.67
   2-Oxoglutarate + L-Leucine <-> L-Glutamate + 4MOP  (cytosol)
   Genes: MARPI_RS01305
   KEGG R01090

6. Methylmalonyl-CoA epimerase, EC 5.1.99.1
   L-methylmalonyl-CoA <-> D-methylmalonyl-CoA  (cytosol)
   Genes: MARPI_RS09155
   KEGG R02765

7. (R)-Methylmalonyl-CoA CoA-carbonylmutase, EC 5.4.99.2
   L-methylmalonyl-CoA <-> Succinyl-CoA  (cytosol)
   Genes: MARPI_RS09140
   KEGG R00833

8. (S)-3-Hydroxy-3-methylglutaryl-CoA hydro-lyase (trans-3-methylglutaconyl-CoA-forming), EC 4.2.1.18
   HMG-CoA -> H2O + 3-Methylglutaconyl-CoA  (cytosol)
   KEGG R02085

9. 3-Methylcrotonoyl-CoA:carbon-dioxide ligase (ADP-forming), EC 6.4.1.4
   ADP + Phosphate + H+ + 3-Methylglutaconyl-CoA -> ATP + H2CO3 + Dimethylacryloyl-CoA  (cytosol)
   KEGG R04138

10. (2S,3S)-3-Hydroxy-2-methylbutanoyl-CoA hydro-liase, EC 4.2.1.17
   2-methyl-3-hydroxy-butyryl-CoA -> H2O + Tiglyl-CoA  (cytosol)
   KEGG R04204

Genes: MARPI_RS02585, MARPI_RS01305, MARPI_RS09155, MARPI_RS09140, MARPI_RS02380